One subsystem of Lactobacillus agilis strain UMNLA8 (Tjmoutinho/Lactobacillus), a genome-scale metabolic model of Ligilactobacillus agilis: 3 reactions and 2 genes.
The model file names no subsystems; reactions are grouped by the subsystem or pathway that their identifiers have in BiGG, VMH, KEGG or MetaCyc, so a group may be only a fragment of its pathway.

- L-Alanine ⇌ D-Alanine in the cytosol. alanine racemase (EC 5.1.1.1), encoded by 1601_._8_._peg_._1876.
- 2-Oxoglutarate + D-Alanine ⇌ Pyruvate + D-Glutamate in the cytosol. D-Alanine:2-oxoglutarate aminotransferase (EC 2.6.1.21), encoded by 1601_._8_._peg_._2118.
- ATP + 2 D-Alanine → ADP + Phosphate + H+ + Ala-Ala in the cytosol. D-AlanineD-Alanine ligase (ADP-forming) (EC 6.3.2.4), no gene assigned.

Genes: 1601_._8_._peg_._2118, 1601_._8_._peg_._1876

Subsystem: D-Alanine metabolism